One subsystem of EMBL GEMs Kocuria indica NIO 1021, a genome-scale metabolic model of Kocuria indica NIO 1021: 58 reactions and 34 genes.
The model file names no subsystems; reactions are grouped by the subsystem or pathway that their identifiers have in BiGG, VMH, KEGG or MetaCyc, so a group may be only a fragment of its pathway.

1. D-alanine-D-alanine ligase (reversible), EC 6.3.2.4
   2 D-Alanine + ATP <-> ADP + D-Alanyl-D-alanine + H+ + Phosphate  (cytosol)
   Genes: WP_085106304.1

2. UDP-N-acetylmuramoyl-L-alanyl-D-glutamyl-meso-2,6-diaminopimeloyl-D-alanyl-D-alanine synthetase, EC 6.3.2.10
   D-Alanyl-D-alanine + ATP + UDP-N-acetylmuramoyl-L-alanyl-D-gamma-glutamyl-meso-2,6-diaminopimelate -> ADP + H+ + Phosphate + UDP-N-acetylmuramoyl-L-alanyl-D-glutamyl-meso-2,6-diaminopimeloyl-D-alanyl-D-alanine  (cytosol)
   Genes: WP_085105911.1

3. Phospho-N-acetylmuramoyl-pentapeptide-transferase (meso-2,6-diaminopimelate), EC 2.7.8.13
   Undecaprenyl phosphate + UDP-N-acetylmuramoyl-L-alanyl-D-glutamyl-meso-2,6-diaminopimeloyl-D-alanyl-D-alanine -> Undecaprenyl-diphospho-N-acetylmuramoyl-L-alanyl-D-glutamyl-meso-2,6-diaminopimeloyl-D-alanyl-D-alanine + UMP  (cytosol)
   Genes: WP_064845739.1

4. UDP-N-acetylglucosamine-N-acetylmuramyl-(pentapeptide)pyrophosphoryl-undecaprenol N-acetylglucosamine transferase, EC 2.4.1.227
   UDP-N-acetyl-D-glucosamine + Undecaprenyl-diphospho-N-acetylmuramoyl-L-alanyl-D-glutamyl-meso-2,6-diaminopimeloyl-D-alanyl-D-alanine -> H+ + Undecaprenyl-diphospho-N-acetylmuramoyl-(N-acetylglucosamine)-L-ala-D-glu-meso-2,6-diaminopimeloyl-D-ala-D-ala + UDP  (cytosol)
   Genes: WP_085105914.1

5. Fatty-acid-CoA ligase (decanoate transport via vectoral Co-A coupling)
   ATP [cytosol] + CoA [cytosol] + Decanoate (n-C10:0) [periplasm] + H+ [periplasm] -> AMP [cytosol] + Decanoyl-CoA (n-C10:0CoA) [cytosol] + H+ [cytosol] + Diphosphate [cytosol]
   Genes: WP_085106098.1 or WP_085106124.1 or WP_085106126.1 or WP_085106294.1 or WP_085108444.1

6. Fatty-acid-CoA thioesterase (decanoate), EC 3.1.2.2
   Decanoyl-CoA (n-C10:0CoA) + H2O -> CoA + Decanoate (n-C10:0) + H+  (cytosol)
   Genes: WP_064847267.1

7. Acyl-[acyl-carrier-protein] synthetase  (n-C10:0), EC 6.2.1.20
   Acyl carrier protein + ATP + Decanoate (n-C10:0) -> AMP + Decanoyl-ACP (n-C10:0ACP) + Diphosphate  (cytosol)
   Genes: WP_085107078.1

8. 3-oxoacyl-[acyl-carrier-protein] synthase (n-C12:0), EC 2.3.1.86
   Decanoyl-ACP (n-C10:0ACP) + H+ + Malonyl-[acyl-carrier protein] -> 3-Oxododecanoyl-[acyl-carrier protein] + Acyl carrier protein + CO2  (cytosol)

9. 3-oxoacyl-[acyl-carrier-protein] reductase (n-C12:0), EC 2.3.1.86
   3-Oxododecanoyl-[acyl-carrier protein] + H+ + NADPH <-> (R)-3-Hydroxydodecanoyl-[acyl-carrier protein] + NADP+  (cytosol)
   Genes: WP_064846535.1 or WP_064846610.1 or WP_085106622.1 or WP_085106780.1 or WP_085108709.1

10. Acyl-[acyl-carrier-protein] synthetase (n-C14:0), EC 6.2.1.20
   Acyl carrier protein + ATP + Tetradecanoate (n-C14:0) -> AMP + Myristoyl-ACP (n-C14:0ACP) + Diphosphate  (cytosol)
   Genes: WP_085107078.1

11. Fatty-acyl-ACP hydrolase, EC 3.1.2.14
   H2O + Myristoyl-ACP (n-C14:0ACP) -> Acyl carrier protein + H+ + Tetradecanoate (n-C14:0)  (cytosol)
   Genes: WP_085106606.1 and WP_085108419.1

12. Acyl-[acyl-carrier-protein] synthetase  (n-C14:1), EC 6.2.1.20
   Acyl carrier protein + ATP + Tetradecenoate (n-C14:1) -> AMP + Diphosphate + Cis-tetradec-7-enoyl-[acyl-carrier protein] (n-C14:1)  (cytosol)
   Genes: WP_085107078.1

13. Fatty-acyl-ACP hydrolase, EC 3.1.2.14
   H2O + Cis-tetradec-7-enoyl-[acyl-carrier protein] (n-C14:1) -> Acyl carrier protein + H+ + Tetradecenoate (n-C14:1)  (cytosol)
   Genes: WP_085106606.1 and WP_085108419.1

14. Acyl-[acyl-carrier-protein] synthetase  (n-C16:0), EC 6.2.1.20
   Acyl carrier protein + ATP + Hexadecanoate (n-C16:0) -> AMP + Palmitoyl-ACP (n-C16:0ACP) + Diphosphate  (cytosol)
   Genes: WP_085107078.1

15. Fatty-acyl-ACP hydrolase, EC 3.1.2.14
   H2O + Palmitoyl-ACP (n-C16:0ACP) -> Acyl carrier protein + H+ + Hexadecanoate (n-C16:0)  (cytosol)
   Genes: WP_085106606.1 and WP_085108419.1

16. Acyl-[acyl-carrier-protein] synthetase  (n-C16:1)
   Acyl carrier protein + ATP + Hexadecenoate (n-C16:1) -> AMP + Cis-hexadec-9-enoyl-[acyl-carrier protein] (n-C16:1) + Diphosphate  (cytosol)
   Genes: WP_085107078.1

17. Fatty-acyl-ACP hydrolase, EC 3.1.2.14
   H2O + Cis-hexadec-9-enoyl-[acyl-carrier protein] (n-C16:1) -> Acyl carrier protein + H+ + Hexadecenoate (n-C16:1)  (cytosol)
   Genes: WP_085106606.1 and WP_085108419.1

18. Acyl-[acyl-carrier-protein] synthetase  (n-C18:1)
   Acyl carrier protein + ATP + Octadecenoate (n-C18:1) -> AMP + Cis-octadec-11-enoyl-[acyl-carrier protein] (n-C18:1) + Diphosphate  (cytosol)
   Genes: WP_085107078.1

19. Acyl-[acyl-carrier-protein] synthetase  (n-C18:0), EC 6.2.1.20
   Acyl carrier protein + ATP + Octadecanoate (n-C18:0) -> AMP + Octadecanoyl-ACP (n-C18:0ACP) + Diphosphate  (cytosol)
   Genes: WP_085107078.1

20. Acyl-[acyl-carrier-protein] synthetase  (n-C12:0), EC 6.2.1.
   Acyl carrier protein + ATP + Dodecanoate (n-C12:0) -> AMP + Dodecanoyl-ACP (n-C12:0ACP) + Diphosphate  (cytosol)
   Genes: WP_085107078.1

21. Fatty-acyl-ACP hydrolase, EC 3.1.2.21
   Dodecanoyl-ACP (n-C12:0ACP) + H2O -> Acyl carrier protein + Dodecanoate (n-C12:0) + H+  (cytosol)
   Genes: WP_085106606.1 and WP_085108419.1

22. Acyl-[acyl-carrier-protein] synthetase  (n-C8:0), EC 6.2.1.
   Acyl carrier protein + ATP + Octanoate (n-C8:0) -> AMP + Octanoyl-ACP (n-C8:0ACP) + Diphosphate  (cytosol)
   Genes: WP_085107078.1

23. 3-oxoacyl-[acyl-carrier-protein] synthase (n-C10:0), EC 2.3.1.86
   H+ + Malonyl-[acyl-carrier protein] + Octanoyl-ACP (n-C8:0ACP) -> 3-Oxodecanoyl-[acyl-carrier protein] + Acyl carrier protein + CO2  (cytosol)

24. 3-oxoacyl-[acyl-carrier-protein] reductase (n-C10:0), EC 2.3.1.86
   3-Oxodecanoyl-[acyl-carrier protein] + H+ + NADPH <-> (R)-3-Hydroxydecanoyl-[acyl-carrier protein] + NADP+  (cytosol)
   Genes: WP_064846535.1 or WP_064846610.1 or WP_085106622.1 or WP_085106780.1 or WP_085108709.1

25. 3-hydroxyacyl-[acyl-carrier-protein] dehydratase (n-C10:0), EC 4.2.1.59
   (R)-3-Hydroxydecanoyl-[acyl-carrier protein] -> H2O + Trans-Dec-2-enoyl-[acyl-carrier protein]  (cytosol)

26. Enoyl-[acyl-carrier-protein] reductase (NADH) (n-C10:0), EC 2.3.1.-
   H+ + NADH + Trans-Dec-2-enoyl-[acyl-carrier protein] -> Decanoyl-ACP (n-C10:0ACP) + NAD+  (cytosol)
   Genes: WP_085106850.1

27. Fatty-acid-CoA ligase (dodecanoate transport via vectoral Co-A coupling)
   ATP [cytosol] + CoA [cytosol] + Dodecanoate (n-C12:0) [periplasm] + H+ [periplasm] -> AMP [cytosol] + Dodecanoyl-CoA (n-C12:0CoA) [cytosol] + H+ [cytosol] + Diphosphate [cytosol]
   Genes: WP_085106098.1 or WP_085106124.1 or WP_085106126.1 or WP_085106294.1 or WP_085108444.1

28. Fatty-acid-CoA thioesterase (dodecanoate), EC 3.1.2.2
   Dodecanoyl-CoA (n-C12:0CoA) + H2O -> CoA + Dodecanoate (n-C12:0) + H+  (cytosol)
   Genes: WP_064847267.1

29. Fatty-acid-CoA ligase (tetradecanoate transport via vectoral Co-A coupling)
   ATP [cytosol] + CoA [cytosol] + H+ [periplasm] + Tetradecanoate (n-C14:0) [periplasm] -> AMP [cytosol] + H+ [cytosol] + Diphosphate [cytosol] + Tetradecanoyl-CoA (n-C14:0CoA) [cytosol]
   Genes: WP_085106098.1 or WP_085106124.1 or WP_085106126.1 or WP_085106294.1 or WP_085108444.1

30. Fatty-acid-CoA thioesterase (tetradecanoate), EC 3.1.2.2
   H2O + Tetradecanoyl-CoA (n-C14:0CoA) -> CoA + H+ + Tetradecanoate (n-C14:0)  (cytosol)
   Genes: WP_064847267.1

31. Fatty-acid-CoA ligase (tetradecenoate transport via vectoral Co-A coupling)
   ATP [cytosol] + CoA [cytosol] + H+ [periplasm] + Tetradecenoate (n-C14:1) [periplasm] -> AMP [cytosol] + H+ [cytosol] + Diphosphate [cytosol] + Tetradecenoyl-CoA (n-C14:1CoA) [cytosol]
   Genes: WP_085106098.1 or WP_085106124.1 or WP_085106126.1 or WP_085106294.1 or WP_085108444.1

32. Fatty-acid-CoA thioesterase (tetradecenoate)
   H2O + Tetradecenoyl-CoA (n-C14:1CoA) -> CoA + H+ + Tetradecenoate (n-C14:1)  (cytosol)
   Genes: WP_064847267.1

33. Fatty-acid-CoA ligase (hexadecanoate transport via vectoral Co-A coupling)
   ATP [cytosol] + CoA [cytosol] + H+ [periplasm] + Hexadecanoate (n-C16:0) [periplasm] -> AMP [cytosol] + H+ [cytosol] + Palmitoyl-CoA (n-C16:0CoA) [cytosol] + Diphosphate [cytosol]
   Genes: WP_085106098.1 or WP_085106124.1 or WP_085106126.1 or WP_085106294.1 or WP_085108444.1

34. Fatty-acid-CoA thioesterase (hexadecanoate), EC 3.1.2.22
   H2O + Palmitoyl-CoA (n-C16:0CoA) -> CoA + H+ + Hexadecanoate (n-C16:0)  (cytosol)
   Genes: WP_064847267.1

35. Fatty-acid-CoA ligase (hexadecenoate transport via vectoral Co-A coupling)
   ATP [cytosol] + CoA [cytosol] + H+ [periplasm] + Hexadecenoate (n-C16:1) [periplasm] -> AMP [cytosol] + H+ [cytosol] + Hexadecenoyl-CoA (n-C16:1CoA) [cytosol] + Diphosphate [cytosol]
   Genes: WP_085106098.1 or WP_085106124.1 or WP_085106126.1 or WP_085106294.1 or WP_085108444.1

36. Fatty-acid-CoA thioesterase (hexadecenoate)
   H2O + Hexadecenoyl-CoA (n-C16:1CoA) -> CoA + H+ + Hexadecenoate (n-C16:1)  (cytosol)
   Genes: WP_064847267.1

37. Fatty-acid-CoA ligase (octadecanoate transport via vectoral Co-A coupling)
   ATP [cytosol] + CoA [cytosol] + H+ [periplasm] + Octadecanoate (n-C18:0) [periplasm] -> AMP [cytosol] + H+ [cytosol] + Diphosphate [cytosol] + Stearoyl-CoA (n-C18:0CoA) [cytosol]
   Genes: WP_085106098.1 or WP_085106124.1 or WP_085106126.1 or WP_085106294.1 or WP_085108444.1

38. Fatty-acid-CoA thioesterase (octadecanoate), EC 3.1.2.2
   H2O + Stearoyl-CoA (n-C18:0CoA) -> CoA + H+ + Octadecanoate (n-C18:0)  (cytosol)
   Genes: WP_064847267.1

39. Fatty-acid-CoA ligase (octadecenoate transport via vectoral Co-A coupling)
   ATP [cytosol] + CoA [cytosol] + H+ [periplasm] + Octadecenoate (n-C18:1) [periplasm] -> AMP [cytosol] + H+ [cytosol] + Octadecenoyl-CoA (n-C18:1CoA) [cytosol] + Diphosphate [cytosol]
   Genes: WP_085106098.1 or WP_085106124.1 or WP_085106126.1 or WP_085106294.1 or WP_085108444.1

40. Fatty-acid-CoA thioesterase (octadecenoate)
   H2O + Octadecenoyl-CoA (n-C18:1CoA) -> CoA + H+ + Octadecenoate (n-C18:1)  (cytosol)
   Genes: WP_064847267.1

41. Fatty-acid-CoA ligase (hexanoate transport via vectoral Co-A coupling)
   ATP [cytosol] + CoA [cytosol] + H+ [periplasm] + Hexanoate (n-C6:0) [periplasm] -> AMP [cytosol] + H+ [cytosol] + Hexanoyl-CoA (n-C6:0CoA) [cytosol] + Diphosphate [cytosol]
   Genes: WP_085106098.1 or WP_085106124.1 or WP_085106126.1 or WP_085106294.1 or WP_085108444.1

42. Fatty-acid-CoA thioesterase (hexanoate)
   H2O + Hexanoyl-CoA (n-C6:0CoA) -> CoA + H+ + Hexanoate (n-C6:0)  (cytosol)
   Genes: WP_064847267.1

43. Fatty-acid-CoA ligase (octanoate transport via vectoral Co-A coupling)
   ATP [cytosol] + CoA [cytosol] + H+ [periplasm] + Octanoate (n-C8:0) [periplasm] -> AMP [cytosol] + H+ [cytosol] + Octanoyl-CoA (n-C8:0CoA) [cytosol] + Diphosphate [cytosol]
   Genes: WP_085106098.1 or WP_085106124.1 or WP_085106126.1 or WP_085106294.1 or WP_085108444.1

44. Fatty-acid-CoA thioesterase (octanoate)
   H2O + Octanoyl-CoA (n-C8:0CoA) -> CoA + H+ + Octanoate (n-C8:0)  (cytosol)
   Genes: WP_064847267.1

45. Glucosamine-1-phosphate N-acetyltransferase, EC 2.3.1.157
   Acetyl-CoA + D-Glucosamine 1-phosphate -> N-Acetyl-D-glucosamine 1-phosphate + CoA + H+  (cytosol)
   Genes: WP_085106951.1

46. UDP-N-acetylglucosamine diphosphorylase, EC 2.7.7.23
   N-Acetyl-D-glucosamine 1-phosphate + H+ + UTP -> Diphosphate + UDP-N-acetyl-D-glucosamine  (cytosol)
   Genes: WP_085106951.1

47. UDP-N-acetylglucosamine 1-carboxyvinyltransferase, EC 2.5.1.7
   Phosphoenolpyruvate + UDP-N-acetyl-D-glucosamine -> Phosphate + UDP-N-acetyl-3-O-(1-carboxyvinyl)-D-glucosamine  (cytosol)
   Genes: WP_085106307.1 or WP_085106341.1

48. UDP-N-acetylenolpyruvoylglucosamine reductase, EC 1.3.1.98
   H+ + NADPH + UDP-N-acetyl-3-O-(1-carboxyvinyl)-D-glucosamine -> NADP+ + UDP-N-acetylmuramate  (cytosol)
   Genes: WP_085108421.1

49. UDP-N-acetylmuramoyl-L-alanine synthetase, EC 6.3.2.8
   L-Alanine + ATP + UDP-N-acetylmuramate -> ADP + H+ + Phosphate + UDP-N-acetylmuramoyl-L-alanine  (cytosol)
   Genes: WP_085105915.1

50. UDP-N-acetylmuramoyl-L-alanyl-D-glutamate synthetase, EC 6.3.2.9
   ATP + D-Glutamate + UDP-N-acetylmuramoyl-L-alanine -> ADP + H+ + Phosphate + UDP-N-acetylmuramoyl-L-alanyl-D-glutamate  (cytosol)
   Genes: WP_085105912.1

51. UDP-N-acetylmuramoyl-L-alanyl-D-glutamyl-meso-2,6-diaminopimelate synthetase, EC 6.3.2.13
   Meso-2,6-Diaminoheptanedioate + ATP + UDP-N-acetylmuramoyl-L-alanyl-D-glutamate -> ADP + H+ + Phosphate + UDP-N-acetylmuramoyl-L-alanyl-D-gamma-glutamyl-meso-2,6-diaminopimelate  (cytosol)
   Genes: WP_085105910.1 or WP_085105997.1

52. UTP-glucose-1-phosphate uridylyltransferase (irreversible), EC 2.7.7.9
   D-Glucose 1-phosphate + H+ + UTP -> Diphosphate + UDPglucose  (cytosol)
   Genes: WP_085106442.1

53. UDPglucose 6-dehydrogenase, EC 1.1.1.22
   H2O + 2 NAD+ + UDPglucose -> 3 H+ + 2 NADH + UDP-D-glucuronate  (cytosol)
   Genes: WP_085106058.1

54. Glutamine-fructose-6-phosphate transaminase, EC 2.6.1.16
   D-Fructose 6-phosphate + L-Glutamine -> D-Glucosamine 6-phosphate + L-Glutamate  (cytosol)
   Genes: WP_085106416.1

55. Phosphoglucosamine mutase, EC 5.4.2.10
   D-Glucosamine 1-phosphate <-> D-Glucosamine 6-phosphate  (cytosol)
   Genes: WP_085108643.1

56. Glutamate racemase, EC 5.1.1.3
   D-Glutamate <-> L-Glutamate  (cytosol)
   Genes: WP_085106332.1

57. Myo-inositol 1-phosphatase, EC 3.1.3.25
   H2O + 1D-myo-Inositol 1-phosphate -> Myo-Inositol + Phosphate  (cytosol)
   Genes: WP_085106625.1

58. Undecaprenyl-diphosphatase
   H2O + Undecaprenyl diphosphate -> H+ + Phosphate + Undecaprenyl phosphate  (cytosol)
   Genes: WP_085105982.1

Genes: WP_064846535.1, WP_064846610.1, WP_085106622.1, WP_085106780.1, WP_085108709.1, WP_085107078.1, WP_085106304.1, WP_085106850.1, WP_085106606.1, WP_085108419.1, WP_064847267.1, WP_085106098.1, WP_085106124.1, WP_085106126.1, WP_085106294.1, WP_085108444.1, WP_085106951.1, WP_085106442.1, WP_085106416.1, WP_085106332.1, WP_085106625.1, WP_064845739.1, WP_085108643.1, WP_085105910.1, WP_085105997.1, WP_085106307.1, WP_085106341.1, WP_085105914.1, WP_085105912.1, WP_085105915.1, WP_085108421.1, WP_085105982.1, WP_085106058.1, WP_085105911.1

Subsystem: Cell Envelope Biosynthesis